One subsystem of 2702.194 (emmamglass/bacterialvaginosis_interactions), a genome-scale metabolic model of Gardnerella vaginalis: 6 reactions and 10 genes.
The model file names no subsystems; reactions are grouped by the subsystem or pathway that their identifiers have in BiGG, VMH, KEGG or MetaCyc, so a group may be only a fragment of its pathway.
Identifiers like nop:Nos7524_1812 are KEGG genes, often of other species, which seem to stand in for this genome's matching genes.

1. Phenylpyruvate keto-enol-isomerase, EC 5.3.2.1
   Phenylpyruvate <=> enol-Phenylpyruvate  (cytosol)
   Genes: nop:Nos7524_1812

2. 2-phenylacetamide amidohydrolase, EC 3.5.1.4
   2-Phenylacetamide + H2O + H+ <=> NH3 + PACT  (cytosol)
   Genes: vei:Veis_0353 or lagg:B0E33_10030

3. Phenylacetate-Coa Ligase, EC 6.2.1.30
   CoA + PACT + ATP => Phenylacetyl-CoA + PPi + AMP + 2 H+  (cytosol)
   Genes: dov:DSCO28_35770 or dalk:DSCA_28400 or dwd:DSCW_47150

4. Phenylalanine Transaminase, EC 2.6.1.1, 2.6.1.5, 2.6.1.57
   L-Glutamate + Phenylpyruvate <=> 2-Oxoglutarate + L-Phenylalanine  (cytosol)
   Genes: gvg:HMPREF0421_20325 or gvg:HMPREF0421_21299

5. Acetaldehyde Dehydrogenase (Acetylating), EC 1.2.1.10
   NAD + CoA + Acetaldehyde <=> NADH + Acetyl-CoA + H+  (cytosol)
   Genes: gvg:HMPREF0421_21285

6. N-Benzoylglycine amidohydrolase, EC 3.5.1.32
   Hippurate + H2O <=> Glycine + Benzoate  (cytosol)
   Genes: spe:Spro_3206

Subsystem: Phenylalanine metabolism